Path2Models BMID000000141632: Reactions with no subsystem (part 4 of 6)
Organism: Vibrio fischeri (strain ATCC 700601 / ES114)
796 reactions and 619 genes.

reaction | equation | compartment | EC | gene rule | PMID
MNXR24132_i | H(+) + a trans-Δ3-cis-Δ5-dodecenoyl-[acp] + NADPH <=> a cis-Δ5-dodecenoyl-[acp] + NADP(+) | intracellular | 1.3.1.10 | - | -
MNXR20965_i | H(+) + a 3-oxo-cis-Δ7-tetradecenoyl-[acp] + NADPH <=> a 3R-hydroxy cis Δ7-tetradecenoyl-[acp] + NADP(+) | intracellular | 1.1.1.100 | MetaCyc_GIWP_908_MONOMER or MetaCyc_GIWP_1841_MONOMER | -
MNXR20966_i | a 3R-hydroxy cis Δ7-tetradecenoyl-[acp] <=> a trans-Δ3-cis-Δ7-tetradecenoyl-[acp] + H2O | intracellular | 4.2.1.59 | - | -
MNXR62155_i | H(+) + acyl-CoA + NADPH <=> CoA + NADP(+) + a very-long-chain aldehyde | intracellular | 1.2.1.50 | MetaCyc_GIWP_3680_MONOMER | -
MNXR23892_i | H(+) + a 3-oxo-cis-vaccenoyl-[acp] + NADPH <=> a (R)-3-hydroxy-cis-vaccenoyl-[acp] + NADP(+) | intracellular | 1.1.1.100 | - | -
MNXR23893_i | a (R)-3-hydroxy-cis-vaccenoyl-[acp] <=> a cis-vaccen-2-enoyl-[acp] + H2O | intracellular | 4.2.1.59 | - | -
MNXR64065_i | H(+) + a cis,cis-delta15,27-3-oxo-C46:2-[acp] + NADPH <=> a cis,cis-delta15,27-3-hydroxyC46:2-[acp] + NADP(+) | intracellular | 1.1.1.100 | MetaCyc_GIWP_908_MONOMER or MetaCyc_GIWP_1841_MONOMER | -
MNXR64031_i | H(+) + a cis,cis-delta13,25-3-oxo-C44:2-[acp] + NADPH <=> a cis,cis-delta13,25-3-hydroxyC44:2-[acp] + NADP(+) | intracellular | 1.1.1.100 | MetaCyc_GIWP_908_MONOMER or MetaCyc_GIWP_1841_MONOMER | -
MNXR5632_i | H(+) + oxalatosuccinate(3-) + NADPH <=> D-threo-isocitrate(3-) + NADP(+) | intracellular | 1.1.1.-, 1.1.1.42 | MetaCyc_GIWP_1876_MONOMER | -
MNXR3074_i | D-threo-isocitrate(3-) <=> succinate(2-) + glyoxylate | intracellular | 4.1.3.1 | MetaCyc_GIWP_2074_MONOMER | -
MNXR62931_i | H(+) + 2-iminoacetate + H2O <=> NH4(+) + glyoxylate | intracellular | 1.4.3.19 | - | -
MNXR63351_i | 2 H(+) + H2O + dioxygen + 4-Imidazolone-5-propanoate <=> NH4(+) + formate + 4-oxoglutaramate | intracellular | - | - | -
MNXR7342_i: Formyl-L-methionyl peptide amidohydrolase | H2O + formyl-L-methionyl peptide <=> H(+) + formate + methionyl peptide | intracellular | 3.5.1.88 | MetaCyc_GIWP_2705_MONOMER | -
MNXR2834_i: GTP 7,8-8,9-dihydrolase | H2O + GTP <=> H(+) + formate + 7,8-dihydroneopterin 3'-triphosphate(4-) | intracellular | 3.5.4.16 | MetaCyc_GIWP_1693_MONOMER | -
MNXR22864_i | H2O + formyl-isoglutamine <=> formate + L-isoglutamine | intracellular | - | - | -
MNXR22734_i | ADP + an N10-formyl-tetrahydrofolate + phosphate <=> a tetrahydrofolate-glutamate + ATP + formate | intracellular | 6.3.4.3 | MetaCyc_GIWP_1896_MONOMER | -
MNXR2552_i: glycinamide ribonucleotide transformylase | H(+) + N(2)-formyl-N(1)-(5-phospho-D-ribosyl)glycinamide(2-) + ADP + phosphate <=> ATP + formate + N(1)-(5-phospho-D-ribosyl)glycinamide(1-) | intracellular | 2.1.2.- | MetaCyc_GIWP_1560_MONOMER | -
MNXR37108_i | a tetrahydrofolate-glutamate + ATP + L-glutamate <=> a tetrahydrofolate-glutamate + ADP + phosphate | intracellular | 6.3.2.17 | - | -
MNXR24226_i | H(+) + NH4(+) <=> NH4(+) | intracellular | - | - | -
MNXR35946_i: Monocarboxylic acid amide amidohydrolase | H2O + monocarboxylic acid amide <=> H(+) + NH4(+) + fatty acid anion | intracellular | 3.5.1.4 | MetaCyc_GIWP_1559_MONOMER | -
MNXR6741_i: Acyl phosphate phosphohydrolase | H(+) + fatty acid anion + phosphate <=> acyl monophosphate + H2O | intracellular | 3.6.1.7 | MetaCyc_GIWP_1575_MONOMER | -
MNXR54127_i: N-Acyl-L-aspartate amidohydrolase | H2O + N-acyl-L-aspartic acid <=> L-aspartate(1-) + fatty acid anion | intracellular | 3.5.1.15 | MetaCyc_GIWP_692_MONOMER | -
MNXR10704_i: Acyl-CoA hydrolase | H2O + acyl-CoA <=> H(+) + CoA + fatty acid anion | intracellular | 3.1.2.18, 3.1.2.19, 3.1.2.20 | MetaCyc_GIWP_1010_MONOMER or MetaCyc_GIWP_1658_MONOMER or MetaCyc_GIWP_1080_MONOMER or MetaCyc_GIWP_1229_MONOMER or MetaCyc_GIWP_1322_MONOMER | -
MNXR59249_i: Acid:protein ligase (AMP-forming) | ATP + fatty acid anion + protein polypeptide chain <=> diphosphate(3-) + AMP + an acyl-protein thioester | intracellular | 6.2.1.19 | MetaCyc_GIWP_3676_MONOMER | -
MNXR63196_i | 2 H(+) + diphosphate(3-) + AMP + a [tRNAIle2]-2-lysidine34 <=> a [tRNAIle2]-cytidine34 + ATP + L-lysinium(1+) | intracellular | 6.3.4.19 | MetaCyc_GIWP_2047_MONOMER | -
MNXR33709_i: L-Lysine:2-oxoglutarate 6-aminotransferase | 2-oxoglutarate + L-lysinium(1+) <=> allysine zwitterion + L-glutamate | intracellular | 2.6.1.36 | MetaCyc_GIWP_2409_MONOMER | -
MNXR37110_i | ATP + an N10-formyl-tetrahydrofolate + L-glutamate <=> ADP + an N10-formyl-tetrahydrofolate + phosphate | intracellular | 6.3.2.17 | - | -
MNXR38010_i | ATP + alpha-N-peptidyl-L-glutamate + L-glutamate <=> a [protein] α-L-glu-α-L-glu + ADP + phosphate | intracellular | 6.3.2.- | MetaCyc_GIWP_693_MONOMER or MetaCyc_GIWP_694_MONOMER | -
MNXR37935_i | a 5,10-methylene-tetrahydrofolate + ATP + L-glutamate <=> a 5,10-methylene-tetrahydrofolate + ADP + phosphate | intracellular | 6.3.2.17 | - | -
MNXR33700_i: dTDP-4-amino-4,6-dideoxy-D-galactose:2-oxoglutarate aminotransferase | dTDP-4-amino-4,6-dideoxy-D-galactose + 2-oxoglutarate <=> dTDP-4-dehydro-6-deoxy-alpha-D-glucose + L-glutamate | intracellular | 2.6.1.-, 2.6.1.59 | MetaCyc_GIWP_142_MONOMER | -
MNXR63924_i | 2 H(+) + diphosphate(3-) + AMP + glutamyl-queuosine at position 34 of a tRNAAsp <=> ATP + L-glutamate + queuosine at position 34 of a tRNAAsp | intracellular | 2.4.1.- | MetaCyc_GIWP_2292_MONOMER | -
MNXR62712_i | H(+) + 2-oxoglutarate + an aminated amine donor <=> L-glutamate + a deaminated amine donor | intracellular | 2.6.1.- | - | -
MNXR61606_i | 2-oxoglutarate + aromatic amino acid <=> L-glutamate + an aromatic oxo-acid | intracellular | 2.6.1.57 | MetaCyc_GIWP_3026_MONOMER | -
MNXR63614_i | 2 H2O + 2 ATP + 2 L-glutamine zwitterion + cobyrinate <=> 3 H(+) + 2 ADP + 2 L-glutamate + 2 phosphate + cob(II)yrinic acid a,c diamide(4-) | intracellular | 6.3.5.11 | - | -
MNXR62101_i | 3 H(+) + flavin mononucleotide + 2 cob(I)yrinate a,c-diamide <=> FMNH2 + 2 cob(II)yrinic acid a,c diamide(4-) | intracellular | 1.16.8.1 | MetaCyc_GIWP_861_MONOMER | -
MNXR2010_i | diphosphate(3-) + AMP + oleoyl-CoA(4-) <=> CoA + ATP + oleate | intracellular | 6.2.1.3 | MetaCyc_GIWP_551_MONOMER or MetaCyc_GIWP_1805_MONOMER or MetaCyc_GIWP_2381_MONOMER or MetaCyc_GIWP_2389_MONOMER | -
MNXR22988_i | diphosphate(3-) + AMP + acyl-CoA <=> CoA + ATP + oleate | intracellular | 6.2.1.3 | MetaCyc_GIWP_551_MONOMER or MetaCyc_GIWP_1805_MONOMER or MetaCyc_GIWP_2381_MONOMER or MetaCyc_GIWP_2389_MONOMER | -
MNXR24844_i | ATP + a tRNA precursor + 2 CTP(3-) <=> 3 diphosphate(3-) + a tRNA containing a 3' CCA end | intracellular | 2.7.7.72 | MetaCyc_GIWP_2368_MONOMER | -
MNXR64149_i | diphosphate(3-) + AMP + a straight chain 2,3,4-saturated fatty acyl CoA <=> CoA + ATP + a straight chain 2,3,4-saturated fatty acid | intracellular | 6.2.1.- | - | -
MNXR21418_i | a carboxy-adenylated small subunit of molybdopterin synthase + diphosphate(3-) <=> a small subunit of molybdopterin synthase + ATP | intracellular | 2.7.7.80 | - | -
MNXR63502_i | H(+) + ATP + molybdopterin(3-) <=> diphosphate(3-) + adenylyl-molybdopterin | intracellular | 2.7.7.75 | MetaCyc_GIWP_1472_MONOMER | -
MNXR61222_i: adenylyl-molybdopterin:molybdate molybdate transferase (AMP-forming) | H(+) + molybdic acid + adenylyl-molybdopterin <=> 3 H(+) + AMP + H2O + MoO2-molybdopterin cofactor | intracellular | 2.10.1.1 | MetaCyc_GIWP_1472_MONOMER | -
RXN66-480 | phytenate: C20H37O2 + ATP + CoA <=> phytenoyl-CoA: C41H68N7O17P3S + AMP + diphosphate(3-) | intracellular | - | MetaCyc_GIWP_551_MONOMER or MetaCyc_GIWP_1805_MONOMER or MetaCyc_GIWP_2381_MONOMER or MetaCyc_GIWP_2389_MONOMER | -
MNXR64146_i | diphosphate(3-) + AMP + a (R)-2-hydroxy straight chain 2,3,4-saturated fatty acyl CoA <=> CoA + ATP + a (R)-2-hydroxy straight chain 2,3,4-saturated fatty acid | intracellular | 6.2.1.- | - | -
RXN66-484 | pristanate + CoA + ATP <=> pristanoyl-CoA + diphosphate(3-) + AMP | intracellular | - | - | -
MNXR62071_i | ATP + messenger RNA <=> diphosphate(3-) + messenger RNA | intracellular | 2.7.7.19 | MetaCyc_GIWP_2293_MONOMER | -
MNXR22341_i | diphosphate(3-) + AMP + 3-[(3aS,4S,7aS)-7a-methyl-1,5-dioxo-octahydro-1H-inden-4-yl]propanoyl-CoA <=> CoA + ATP + 9,17-dioxo-1,2,3,4,10,19-hexanorandrostan-5-oate | intracellular | 6.2.1.3 | MetaCyc_GIWP_551_MONOMER or MetaCyc_GIWP_1805_MONOMER or MetaCyc_GIWP_2381_MONOMER or MetaCyc_GIWP_2389_MONOMER | -
MNXR55347_i | diphosphate(3-) + AMP + α-linolenoyl-CoA <=> CoA + ATP + alpha-linolenate | intracellular | 6.2.1.3 | MetaCyc_GIWP_551_MONOMER or MetaCyc_GIWP_1805_MONOMER or MetaCyc_GIWP_2381_MONOMER or MetaCyc_GIWP_2389_MONOMER | -
MNXR57146_i: CTP:N-acylneuraminate cytidylyltransferase | diphosphate(3-) + CMP-N-acyl-beta-neuraminate <=> N-acylneuraminate + CTP(3-) | intracellular | 2.7.7.43 | MetaCyc_GIWP_148_MONOMER | -
MNXR9881_i | 2 H2O + CTP(3-) <=> H(+) + 2 H(+) + CMP + 2 phosphate | intracellular | 3.6.1.5 | - | -
MNXR63849_i | H(+) + diphosphate(3-) + CMP-N-acetyl-beta-neuraminate <=> CTP(3-) + N-acetylneuraminate | intracellular | 2.7.7.43 | MetaCyc_GIWP_148_MONOMER | -
MNXR61854_i | pyruvate + N-acetyl-alpha-D-mannosamine <=> N-acetylneuraminate | intracellular | 4.1.3.3 | MetaCyc_GIWP_698_MONOMER | -
MNXR62044_i | H2O + N-acetyl-alpha-D-mannosamine + phosphoenolpyruvate <=> phosphate + N-acetylneuraminate | intracellular | 2.5.1.56 | MetaCyc_GIWP_145_MONOMER or MetaCyc_GIWP_144_MONOMER | -
MNXR63932_i | H(+) + a 1,2-diacylglycerol-3-phosphate + CTP(3-) <=> diphosphate(3-) + a CDP-2,3,4-saturated-diacylglycerol | intracellular | 2.7.7.41 | MetaCyc_GIWP_2059_MONOMER | -
MNXR61858_i | diphosphate(3-) + AMP + a 2,3,4-saturated fatty acyl CoA <=> CoA + ATP + a 2,3,4-saturated fatty acid | intracellular | 6.2.1.3 | MetaCyc_GIWP_551_MONOMER or MetaCyc_GIWP_1805_MONOMER or MetaCyc_GIWP_2381_MONOMER or MetaCyc_GIWP_2389_MONOMER | -
MNXR64197_i | H2O + a 2,3,4-saturated fatty acyl CoA <=> H(+) + CoA + a 2,3,4-saturated fatty acid | intracellular | 3.1.2.2 | - | -
MNXR59141_i: Deoxynucleoside triphosphate:DNA deoxynucleotidyltransferase | 2'-deoxyribonucleoside triphosphate + DNA <=> diphosphate(3-) + DNA | intracellular | 2.7.7.31, 2.7.7.49, 2.7.7.7 | MetaCyc_GIWP_1101_MONOMER or MetaCyc_GIWP_1332_MONOMER or MetaCyc_GIWP_2511_MONOMER or MetaCyc_GIWP_2808_MONOMER or MetaCyc_GIWP_3091_MONOMER or MetaCyc_GIWP_3529_MONOMER or MetaCyc_GIWP_10_MONOMER or MetaCyc_GIWP_75_MONOMER or MetaCyc_GIWP_419_MONOMER or MetaCyc_GIWP_515_MONOMER or MetaCyc_GIWP_769_MONOMER or MetaCyc_GIWP_786_MONOMER or MetaCyc_GIWP_1718_MONOMER or MetaCyc_GIWP_1781_MONOMER or MetaCyc_GIWP_1835_MONOMER or MetaCyc_GIWP_2038_MONOMER or MetaCyc_GIWP_2049_MONOMER or MetaCyc_GIWP_2659_MONOMER | -
MNXR36856_i | ATP + DNA <=> ADP + a double stranded DNA with 5'-terminal phosphate + phosphate | intracellular | 3.1.21.3 | MetaCyc_GIWP_3288_MONOMER | -
MNXR61634_i | H2O + DNA <=> DNA + a nucleoside monophosphate | intracellular | 3.1.11.1 | MetaCyc_GIWP_1555_MONOMER | -
MNXR38002_i | a tRNA precursor with a short 3' extension <=> an uncharged tRNA + a nucleoside monophosphate | intracellular | 3.1.13.5 | MetaCyc_GIWP_975_MONOMER | -
MNXR24308_i | a tRNA precursor with a 5' extension <=> a single-stranded RNA + an uncharged tRNA | intracellular | 3.1.26.5 | MetaCyc_GIWP_383_MONOMER or MetaCyc_GIWP_975_MONOMER or MetaCyc_GIWP_4_MONOMER | -
MNXR19661_i | RNase E degradation substrate mRNA <=> a single-stranded RNA | intracellular | 3.1.26.12 | MetaCyc_GIWP_383_MONOMER or MetaCyc_GIWP_975_MONOMER | -
MNXR24322_i | 5S rRNA + 2 a single-stranded RNA <=> 9S rRNA | intracellular | 3.1.26.12 | MetaCyc_GIWP_383_MONOMER or MetaCyc_GIWP_975_MONOMER | -
MNXR24323_i | RNase G degradation substrate mRNA <=> 2 a single-stranded RNA | intracellular | 3.1.26.12 | MetaCyc_GIWP_383_MONOMER or MetaCyc_GIWP_975_MONOMER | -
MNXR19665_i | a tRNA precursor with a 5' extension and a short 3' extension <=> a single-stranded RNA + a tRNA precursor with a short 3' extension | intracellular | 3.1.26.5 | MetaCyc_GIWP_383_MONOMER or MetaCyc_GIWP_975_MONOMER or MetaCyc_GIWP_4_MONOMER | -
MNXR19663_i | RNase III mRNA processing substrate <=> RNase III processing product mRNA + 2 a single-stranded RNA | intracellular | 3.1.26.3 | MetaCyc_GIWP_383_MONOMER or MetaCyc_GIWP_975_MONOMER or MetaCyc_GIWP_1804_MONOMER or MetaCyc_GIWP_2198_MONOMER | -
MNXR24321_i | RNase E mRNA processing substrate <=> RNase E processing product mRNA + a single-stranded RNA | intracellular | 3.1.26.12 | MetaCyc_GIWP_383_MONOMER or MetaCyc_GIWP_975_MONOMER | -
MNXR38000_i | ribonucleoside diphosphate + an uncharged tRNA <=> a tRNA precursor with a short 3' extension + phosphate | intracellular | 2.7.7.56 | MetaCyc_GIWP_2368_MONOMER or MetaCyc_GIWP_113_MONOMER | -
MNXR61655_i | H2O + a RNA-DNA hybrid <=> DNA + a nucleoside monophosphate | intracellular | 3.1.26.4 | MetaCyc_GIWP_3273_MONOMER or MetaCyc_GIWP_2039_MONOMER or MetaCyc_GIWP_2050_MONOMER | -
MNXR36946_i | H2O + ribonucleoside triphosphate <=> H(+) + diphosphate(3-) + a nucleoside monophosphate | intracellular | 3.6.1.19 | MetaCyc_GIWP_2189_MONOMER or MetaCyc_GIWP_2317_MONOMER | -
MNXR36848_i | a nucleoside monophosphate <=> RNase II degradation substrate mRNA | intracellular | 3.1.13.1 | MetaCyc_GIWP_383_MONOMER or MetaCyc_GIWP_975_MONOMER or MetaCyc_GIWP_3125_MONOMER | -
MNXR61639_i | H2O + oligonucleotide <=> a nucleoside monophosphate | intracellular | 3.1.13.3 | MetaCyc_GIWP_2462_MONOMER | -
MNXR37998_i | a tRNA precursor with a 5' extension and a long 3' trailer <=> a tRNA precursor with a 5' extension and a short 3' extension + a nucleoside monophosphate | intracellular | 3.1.13.1 | MetaCyc_GIWP_383_MONOMER or MetaCyc_GIWP_975_MONOMER or MetaCyc_GIWP_3125_MONOMER | -
MNXR37999_i | ribonucleoside diphosphate + a tRNA precursor with a 5' extension <=> a tRNA precursor with a 5' extension and a short 3' extension + phosphate | intracellular | 2.7.7.56 | MetaCyc_GIWP_2368_MONOMER or MetaCyc_GIWP_113_MONOMER | -
MNXR24313_i | a polycistronic tRNA precursor <=> a tRNA precursor with a 5' extension and a short 3' extension + a polycistronic tRNA precursor | intracellular | 3.1.26.12 | MetaCyc_GIWP_383_MONOMER or MetaCyc_GIWP_975_MONOMER | -
MNXR38001_i | a tRNA precursor with a 5' extension and a short 3' extension <=> a tRNA precursor with a 5' extension + a nucleoside monophosphate | intracellular | 3.1.13.5 | MetaCyc_GIWP_975_MONOMER | -
MNXR37944_i | a tRNA precursor with a 5' extension and a long 3' trailer <=> a tRNA precursor with a 5' extension + a nucleoside monophosphate | intracellular | 3.1.13.1 | MetaCyc_GIWP_3125_MONOMER | -
MNXR38004_i | a nucleoside monophosphate <=> mutated tRNA | intracellular | 3.1.13.1 | MetaCyc_GIWP_3125_MONOMER | -
MNXR61637_i | H2O + single-stranded DNA <=> a single-stranded oligodeoxyribonucleotide + a nucleoside monophosphate | intracellular | 3.1.11.6 | MetaCyc_GIWP_670_MONOMER or MetaCyc_GIWP_749_MONOMER | -
MNXR36846_i | DNA <=> DNA + a nucleoside monophosphate | intracellular | 3.1.11.2 | MetaCyc_GIWP_1669_MONOMER | -
MNXR36394_i: 5'-ribonucleotide phosphohydrolase | H2O + a nucleoside monophosphate <=> ribonucleoside + phosphate | intracellular | 3.1.3.31, 3.1.3.5 | MetaCyc_GIWP_3138_MONOMER or MetaCyc_GIWP_826_MONOMER | -
MNXR56444_i: 3'-Ribonucleotide phosphohydrolase | H2O + nucleoside 3'-phosphate <=> ribonucleoside + phosphate | intracellular | 3.1.3.31, 3.1.3.6 | MetaCyc_GIWP_1584_MONOMER | -
MNXR48454_i: Nucleotide phosphohydrolase | H2O + a nucleotide <=> ribonucleoside + phosphate | intracellular | 3.1.3.31 | MetaCyc_GIWP_3036_MONOMER | -
MNXR35830_i: 3',5'-Cyclic-nucleotide 5'-nucleotidohydrolase | H(+) + a nucleoside monophosphate <=> a nucleoside 3',5'-cyclic phosphate + H2O | intracellular | 3.1.4.17 | MetaCyc_GIWP_1320_MONOMER or MetaCyc_GIWP_2354_MONOMER | -
MNXR36914_i | DNA + 2,6-diamino-5-formamido-4-hydroxypyrimidine <=> a DNA containing ring-opened 7-methylguanine + H2O | intracellular | 3.2.2.23 | MetaCyc_GIWP_131_MONOMER | -
MNXR24306_i | a polycistronic tRNA precursor <=> a polycistronic tRNA precursor + a tRNA precursor with a 5' extension and a long 3' trailer | intracellular | 3.1.26.12 | MetaCyc_GIWP_383_MONOMER or MetaCyc_GIWP_975_MONOMER | -
MNXR62670_i | 2 H(+) + 3-oxocholest-4-en-26-oate + CoA + ATP <=> diphosphate(3-) + AMP + 3-oxocholest-4-en-26-oyl-CoA | intracellular | 6.2.1.3 | MetaCyc_GIWP_551_MONOMER or MetaCyc_GIWP_1805_MONOMER or MetaCyc_GIWP_2381_MONOMER or MetaCyc_GIWP_2389_MONOMER | -
MNXR62726_i | diphosphate(3-) + AMP + eicosapentaenoyl-CoA <=> CoA + all-cis-5,8,11,14,17-icosapentaenoate + ATP | intracellular | 6.2.1.3 | MetaCyc_GIWP_551_MONOMER or MetaCyc_GIWP_1805_MONOMER or MetaCyc_GIWP_2381_MONOMER or MetaCyc_GIWP_2389_MONOMER | -
MNXR8828_i: GTP:GTP guanylyltransferase | 2 diphosphate(3-) + c-di-GMP(2-) <=> 2 GTP | intracellular | 2.7.7.65 | MetaCyc_GIWP_93_MONOMER or MetaCyc_GIWP_96_MONOMER or MetaCyc_GIWP_629_MONOMER or MetaCyc_GIWP_1039_MONOMER or MetaCyc_GIWP_1260_MONOMER or MetaCyc_GIWP_1306_MONOMER or MetaCyc_GIWP_1411_MONOMER or MetaCyc_GIWP_1588_MONOMER or MetaCyc_GIWP_1636_MONOMER or MetaCyc_GIWP_1689_MONOMER or MetaCyc_GIWP_1729_MONOMER or MetaCyc_GIWP_2386_MONOMER or MetaCyc_GIWP_2494_MONOMER or MetaCyc_GIWP_2622_MONOMER | -
MNXR1994_i | caprate + CoA + ATP <=> diphosphate(3-) + AMP + decanoyl-CoA | intracellular | 6.2.1.3 | - | -
MNXR63112_i | an oxidized electron-transfer flavoprotein + decanoyl-CoA <=> a reduced electron-transfer flavoprotein + trans-dec-2-enoyl-CoA | intracellular | 1.3.8.7 | MetaCyc_GIWP_2035_MONOMER | -
MNXR20413_i | an oxidized electron-transfer flavoprotein + glutaryl-CoA(5-) <=> a reduced electron-transfer flavoprotein + trans-glutaconyl-CoA | intracellular | 1.3.8.- | - | -
MNXR62459_i | an oxidized electron-transfer flavoprotein + a medium-chain 2,3,4-saturated fatty acyl CoA <=> a reduced electron-transfer flavoprotein + a medium-chain trans-2,3-dehydroacyl-CoA | intracellular | 1.3.8.7 | MetaCyc_GIWP_2035_MONOMER | -
MNXR61857_i | an oxidized electron-transfer flavoprotein + a 2,3,4-saturated fatty acyl CoA <=> a reduced electron-transfer flavoprotein + a trans-2-enoyl-CoA | intracellular | 1.3.8.- | MetaCyc_GIWP_2035_MONOMER | -
MNXR20180_i | crotonoyl-CoA(4-) + a reduced electron-transfer flavoprotein <=> an oxidized electron-transfer flavoprotein + butanoyl-CoA | intracellular | 1.3.8.1 | - | -
MNXR36760_i | an oxidized electron-transfer flavoprotein + 2-methylbutanoyl-CoA <=> a reduced electron-transfer flavoprotein + 2-methylbut-2-enoyl-CoA | intracellular | 1.3.8.5 | - | -
MNXR64201_i | H2O + 2-methylbut-2-enoyl-CoA <=> 2-methyl-3-hydroxybutyryl-CoA | intracellular | 4.2.1.17 | MetaCyc_GIWP_2765_MONOMER | -
MNXR61443_i | H(+) + NADH(2-) + 2-methylacetoacetyl-CoA(4-) <=> 2-methyl-3-hydroxybutyryl-CoA + NAD(+) | intracellular | 1.1.1.178 | MetaCyc_GIWP_1841_MONOMER | -
MNXR22890_i | H(+) + NADH(2-) + isobutyraldehyde <=> isobutanol + NAD(+) | intracellular | 1.1.1.1 | MetaCyc_GIWP_1772_MONOMER or MetaCyc_GIWP_23_MONOMER or MetaCyc_GIWP_968_MONOMER or MetaCyc_GIWP_1248_MONOMER | -
MNXR23952_i | H(+) + NADH(2-) + a trans dodec-2-enoyl-[acp] <=> a dodecanoyl-[acp] + NAD(+) | intracellular | 1.3.1.9 | - | -
MNXR20330_i | H(+) + NADH(2-) + a trans-2-enoyl-[acyl-carrier protein] <=> a 2,3,4-saturated fatty acyl-[acp] + NAD(+) | intracellular | 1.3.1.9 | - | -
MNXR20331_i | H(+) + a trans-2-enoyl-[acyl-carrier protein] + NADPH <=> NADP(+) + a 2,3,4-saturated fatty acyl-[acp] | intracellular | 1.3.1.10 | - | -
MNXR36837_i | CO(2) + a 3-oxoacyl-[acp] + holo-[acyl-carrier protein] <=> a 2,3,4-saturated fatty acyl-[acp] + a malonyl-[acp] | intracellular | 2.3.1.41 | MetaCyc_GIWP_906_MONOMER or MetaCyc_GIWP_909_MONOMER or MetaCyc_GIWP_1797_MONOMER or MetaCyc_GIWP_1839_MONOMER or MetaCyc_GIWP_1843_MONOMER | -
MNXR64038_i | a cis-docos-3-enoyl-[acp] + a malonyl-[acp] <=> a cis-delta5-3-oxo-C24:1-[acp] + CO(2) + holo-[acyl-carrier protein] | intracellular | 2.3.1.41 | MetaCyc_GIWP_906_MONOMER or MetaCyc_GIWP_909_MONOMER or MetaCyc_GIWP_1797_MONOMER or MetaCyc_GIWP_1839_MONOMER or MetaCyc_GIWP_1843_MONOMER | -
MNXR61836_i | H(+) + glycine + succinyl-CoA <=> CoA + CO(2) + 5-aminolevulinate | intracellular | 2.3.1.37 | MetaCyc_GIWP_3161_MONOMER | -
MNXR3069_i | D-threo-isocitrate(3-) + NADP(+) <=> CO(2) + 2-oxoglutarate + NADPH | intracellular | 1.1.1.42 | MetaCyc_GIWP_1876_MONOMER | -
MNXR9219_i | 2 H(+) + S-adenosyl-L-methionine + cobalt-precorrin-7 <=> CO(2) + S-adenosyl-L-homocysteine + cobalt-precorrin-8x | intracellular | 2.1.1.196 | - | -
MNXR37818_i | cobalt-precorrin-8x <=> cobyrinate | intracellular | - | - | -
MNXR19362_i: S-Adenosyl-L-methionine:unsaturated-phospholipid methyltransferase (cyclizing) | H(+) + S-adenosyl-L-homocysteine + a phospholipid cyclopropane fatty acid <=> a phospholipid olefinic fatty acid + S-adenosyl-L-methionine | intracellular | 2.1.1.79 | MetaCyc_GIWP_3515_MONOMER | -
MNXR4115_i | H(+) + precorrin-3A(7-) + S-adenosyl-L-homocysteine <=> S-adenosyl-L-methionine + precorrin-2(7-) | intracellular | 2.1.1.130 | MetaCyc_GIWP_821_MONOMER | -
MNXR6043_i | S-adenosyl-L-homocysteine + precorrin-2(7-) <=> S-adenosyl-L-methionine + precorrin-1(8-) | intracellular | 2.1.1.107 | MetaCyc_GIWP_64_MONOMER or MetaCyc_GIWP_821_MONOMER | -
MNXR5475_i: S-adenosyl-L-methionine:uroporphyrinogen-III C-methyltransferase | H(+) + S-adenosyl-L-homocysteine + precorrin-1(8-) <=> S-adenosyl-L-methionine + uroporphyrinogen III(8-) | intracellular | 2.1.1.107 | MetaCyc_GIWP_64_MONOMER or MetaCyc_GIWP_821_MONOMER | -
MNXR19361_i | H(+) + S-adenosyl-L-homocysteine + a protein L-β-isoaspartate α-methyl ester <=> S-adenosyl-L-methionine + a [protein]-L-β-isoaspartate | intracellular | 2.1.1.77 | MetaCyc_GIWP_2181_MONOMER | -
MNXR9218_i | 2 H(+) + S-adenosyl-L-homocysteine + cobalt-precorrin-6A <=> S-adenosyl-L-methionine + cobalt-precorrin-5B | intracellular | 2.1.1.195 | - | -
MNXR9226_i | H2O + cobalt-precorrin-5A <=> H(+) + cobalt-precorrin-5B + acetaldehyde | intracellular | 3.7.1.12 | - | -
MNXR1047_i | 2 H2O + acetaldehyde <=> hydrogen peroxide + ethanol | intracellular | 1.11.1.6 | MetaCyc_GIWP_2748_MONOMER | -
MNXR8202_i: fluoroacetaldehyde:L-threonine aldehydetransferase | 4-fluoro-L-threonine zwitterion + acetaldehyde <=> L-threonine zwitterion + fluoroacetaldehyde | intracellular | 2.2.1.8 | - | -
MNXR37817_i | S-adenosyl-L-homocysteine + cobalt-precorrin-5A <=> S-adenosyl-L-methionine + cobalt-precorrin-4 | intracellular | 2.1.1.133 | MetaCyc_GIWP_821_MONOMER | -
MNXR37816_i | H(+) + S-adenosyl-L-methionine + cobalt-precorrin-3 <=> S-adenosyl-L-homocysteine + cobalt-precorrin-4 | intracellular | 2.1.1.131 | MetaCyc_GIWP_821_MONOMER | -
MNXR5286_i | H(+) + 2 S-adenosyl-L-homocysteine + precorrin-2(7-) <=> 2 S-adenosyl-L-methionine + uroporphyrinogen III(8-) | intracellular | 2.1.1.107 | MetaCyc_GIWP_64_MONOMER or MetaCyc_GIWP_821_MONOMER | -
MNXR37815_i | H(+) + S-adenosyl-L-homocysteine + cobalt-precorrin-3 <=> S-adenosyl-L-methionine + cobalt-precorrin-2 | intracellular | 2.1.1.151 | - | -
MNXR63613_i | 4 H(+) + cobalt-precorrin-2 <=> precorrin-2(7-) + Co(2+) | intracellular | 4.99.1.3 | - | -
MNXR32040_i: (S)-3-methyl-2-oxopentanoate:NAD+ 2-oxidoreductase (CoA-methylbutanoylating) | CoA + (S)-3-methyl-2-oxovalerate + NAD(+) <=> NADH(2-) + CO(2) + 2-methylbutanoyl-CoA | intracellular | 1.2.1.-, 1.2.1.25 | MetaCyc_GIWP_2304_MONOMER | -
MNXR22886_i | H(+) + 3-methyl-2-oxobutanoate <=> CO(2) + isobutyraldehyde | intracellular | 4.1.1.72 | MetaCyc_GIWP_2388_MONOMER | -
MNXR55115_i | H(+) + H(+) + 3-ureido-isobutyrate + H2O <=> CO(2) + NH4(+) + (R)-3-aminoisobutyric acid zwitterion | intracellular | 3.5.1.6 | MetaCyc_GIWP_385_MONOMER | -
MNXR23951_i | H(+) + NADH(2-) + a trans-Δ2-decenoyl-[acp] <=> a decanoyl-[acp] + NAD(+) | intracellular | 1.3.1.9 | - | -
MNXR23949_i | H(+) + NADH(2-) + a trans hex-2-enoyl-[acp] <=> a hexanoyl-[acp] + NAD(+) | intracellular | 1.3.1.9 | - | -
MNXR62675_i | H(+) + NADH(2-) + propanoyl-CoA <=> CoA + NAD(+) + propanal | intracellular | 1.2.1.- | MetaCyc_GIWP_968_MONOMER | -
MNXR55548_i: Dihydrolipoamide:NAD+ oxidoreductase | H(+) + NADH(2-) + lipoamide <=> (R)-dihydrolipoamide + NAD(+) | intracellular | 1.8.1.4 | MetaCyc_GIWP_2304_MONOMER or MetaCyc_GIWP_2426_MONOMER | -
MNXR55828_i | (R)-dihydrolipoamide + acetyl-CoA(4-) <=> CoA + S-acetyldihydrolipoamide | intracellular | 2.3.1.12 | MetaCyc_GIWP_2305_MONOMER | -
MNXR23091_i | 2 H2O + L-1-piperideine-6-carboxylate + NAD(+) <=> H(+) + NADH(2-) + L-2-aminoadipate | intracellular | 1.2.1.- | MetaCyc_GIWP_2407_MONOMER | -
MNXR61473_i | H(+) + NADH(2-) + a [lipoyl-carrier protein] N6-lipoyl-L-lysine <=> a [lipoyl-carrier protein] N6-dihydrolipoyl-L-lysine + NAD(+) | intracellular | 1.8.1.4 | MetaCyc_GIWP_2304_MONOMER or MetaCyc_GIWP_2426_MONOMER | -
MNXR20512_i | H(+) + acyl-CoA + NADPH <=> CoA + NADP(+) + long-chain aldehydes | intracellular | 1.2.1.50 | MetaCyc_GIWP_3680_MONOMER | -
MNXR64073_i | H(+) + a cis,cis-delta9,27-3-oxo-C46:2-[acp] + NADPH <=> a cis,cis-delta9,27-3-hydroxyC46:2-[acp] + NADP(+) | intracellular | 1.1.1.100 | MetaCyc_GIWP_908_MONOMER or MetaCyc_GIWP_1841_MONOMER | -
MNXR32099_i | H(+) + NADPH + precorrin-6A <=> NADP(+) + precorrin-6B | intracellular | 1.3.1.54 | - | -
MNXR9994_i | H(+) + 3alpha,12alpha-dihydroxy-7-oxo-5beta-cholanate + NADPH <=> 7-epicholate + NADP(+) | intracellular | 1.1.1.201 | - | -